A KEGG organism pathway
Organism: Thalassospira sp. A40-3 (Prokaryotes > Bacteria > Alphaproteobacteria > Thalassospira)
Projected from a reference pathway through KEGG orthologs, so not all of it need apply to this organism.
Only part of this genome's gene assignments is listed here.

## Reactions
  5-Fluoromuconolactone => 2-Maleylacetate. 5-Fluoromuconolactone + H2O <=> 2-Maleylacetate + Hydrofluoric acid (R08120, EC 3.1.1.45). Catalysed by carboxymethylenebutenolidase: IT893_02300, IT893_02310, IT893_12105.
  4-Fluoromuconolactone => 2-Maleylacetate. 4-Fluoromuconolactone + H2O <=> 2-Maleylacetate + Hydrofluoric acid (R08121, EC 3.1.1.45). Catalysed by carboxymethylenebutenolidase: IT893_02300, IT893_02310, IT893_12105.

This pathway is Fluorobenzoate degradation - Thalassospira sp. A40-3.
KEGG pathway thai00364
Class: Metabolism > Xenobiotics biodegradation and metabolism
